AGORA2 Megasphaera nov ERR1022370: Nucleotide salvage pathway
Organism: Megasphaera nov ERR1022370
3 reactions and 3 genes.
Reactions are grouped by the subsystem they have in other AGORA2 strains.

1. Guanine Phosphoribosyltransferase, EC 2.4.2.22, 2.4.2.7, 2.4.2.8
   Guanine + 5-Phospho-alpha-D-ribose 1-diphosphate => GMP + Diphosphate  (cytoplasm)
   Genes: ERR1022370.contigs.RAST.CDS.711
   Rhea 25427; KEGG R01229; MetaNetX MNXR100409

2. Hypoxanthine Phosphoribosyltransferase (Hypoxanthine), EC 2.4.2.8
   Hypoxanthine + 5-Phospho-alpha-D-ribose 1-diphosphate => IMP + Diphosphate  (cytoplasm)
   Genes: ERR1022370.contigs.RAST.CDS.711
   Rhea 17976; KEGG R01132; MetaNetX MNXR100752

3. uracil phosphoribosyltransferase, EC 2.4.2.9
   5-Phospho-alpha-D-ribose 1-diphosphate + uracil => Diphosphate + UMP  (cytoplasm)
   Genes: ERR1022370.contigs.RAST.CDS.324 and (ERR1022370.contigs.RAST.CDS.2504 or ERR1022370.contigs.RAST.CDS.324)
   KEGG R00966; MetaNetX MNXR105142